Organism: Rattus norvegicus
Category: Metabolite Pathway / Metabolic
Propagated by homology from SMP0019261

## Summary
A triglyceride (TG, triacylglycerol, TAG, or triacylglyceride) is an ester derived from glycerol and three fatty acids. Triglycerides are the main constituents of body fat in humans and other animals, as well as vegetable fat. They are also present in the blood to enable the bidirectional transference of adipose fat and blood glucose from the liver, and are a major component of human skin oils. (Wikipedia) De novo biosynthesis of triglycerides is also known as the phosphatidic acid pathway, and it is mainly associated with the liver and adipose tissue. All membrane-localized enzymes are coloured dark green in the image. First, dihydroxyacetone phosphate (or glycerone phosphate) from glycolysis is used by the cytosolic enzyme glycerol-3-phosphate dehydrogenase [NAD(+)] to synthesize sn-glycerol 3-phosphate. Second, the mitochondrial outer membrane enzyme glycerol-3-phosphate acyltransferase esterifies an acyl-group to the sn-1 position of sn-glycerol 3-phosphate to form 1-acyl-sn-glycerol 3-phosphate (lysophosphatidic acid or LPA). The next three steps are localized to the endoplasmic reticulum membrane. The enzyme 1-acyl-sn-glycerol-3-phosphate acyltransferase converts LPA into phosphatidic acid (1,2-diacyl-sn-glycerol 3-phosphate) by esterifying an acyl-group to the sn-2 position of the glycerol backbone. Next, magnesium-dependent phosphatidate phosphatase catalyzes the conversion of phosphatidic acid into diacylglycerol. Last, the enzyme diacylglycerol O-acyltransferase synthesizes triacylglycerol from diacylglycerol and a fatty acyl-CoA.

## Reactions among these elements
1. Dihydroxyacetone phosphate + NADH => Glycerol 3-phosphate + NAD; enzyme: Glycerol-3-phosphate dehydrogenase [NAD(+)], cytoplasmic
2. Eicosanoyl-CoA + Glycerol 3-phosphate => Coenzyme A + LysoPA(20:0/0:0); enzyme: Glycerol-3-phosphate acyltransferase (Gpat2)
3. LysoPA(20:0/0:0) + Arachidonyl-CoA => Coenzyme A + PA(20:0/20:4(5Z,8Z,11Z,14Z)); enzyme: 1-Acyl-sn-glycerol-3-phosphate acyltransferase
4. PA(20:0/20:4(5Z,8Z,11Z,14Z)) + Water => DG(20:0/20:4(5Z,8Z,11Z,14Z)/0:0) + Phosphate; enzyme: Phosphatidate phosphatase
5. DG(20:0/20:4(5Z,8Z,11Z,14Z)/0:0) + γ-Linolenoyl-CoA => TG(20:0/20:4(5Z,8Z,11Z,14Z)/18:3(6Z,9Z,12Z)) + Coenzyme A; enzyme: Diacylglycerol O-acyltransferase

## Proteins
Glycerol-3-phosphate dehydrogenase [NAD(+)], cytoplasmic (Gpd1, Q5I0F4)

## Metabolites
Arachidonyl-CoA; Coenzyme A; DG(20:0/20:4(5Z,8Z,11Z,14Z)/0:0); Dihydroxyacetone phosphate; Eicosanoyl-CoA; Glycerol 3-phosphate; Hydrogen Ion; LysoPA(20:0/0:0); NAD; NADH; PA(20:0/20:4(5Z,8Z,11Z,14Z)); Phosphate; TG(20:0/20:4(5Z,8Z,11Z,14Z)/18:3(6Z,9Z,12Z)); Water; γ-Linolenoyl-CoA

## References
PMID 15057822, PMID 22673903

Pathway: De Novo Triacylglycerol Biosynthesis TG(20:0/20:4(5Z,8Z,11Z,14Z)/18:3(6Z,9Z,12Z)) (SMP0169177)